Lysine biosynthesis in an organism or community that the file does not name
Subsystem of Automatically generated model for Zebrafish-Muscle-wt - Zebrafish-Muscle-wt (SimonLammmm/ad-pd-retinoid), a genome-scale metabolic model of an organism or community that the file does not name. It holds 4 reactions.
The model file names no subsystems; reactions are grouped by the subsystem or pathway that their identifiers have in BiGG, VMH, KEGG or MetaCyc, so a group may be only a fragment of its pathway.

reaction | equation | compartment | EC | gene rule | PMID
AATAm: L-2-aminoadipate:2-oxoglutarate aminotransferase [mitochondria] | 2-Oxoglutarate + L 2 Aminoadipate C6H10NO4 <=> L-Glutamate + 2-Oxoadipate C6H6O5 | mitochondrial matrix | 2.6.1.39 | - | -
L2AADIPADOR2m: L-2-aminoadipate-6-semialdehyde:NAD(P)+ 6-oxidoreductase; [mitochondria] | ATP + L 2 Aminoadipate C6H10NO4 => Diphosphate + L-2-Aminoadipate adenylate | mitochondrial matrix | 1.2.1.31 | - | -
AADPSAEDH2m: L-2-Aminoadipate-6-semialdehyde:NAD(P)+ 6-oxidoreductase [mitochondria] | L-2-Aminoadipate adenylate + Holo-lys2 => AMP + alpha-Aminoadipoyl-S-acyl enzyme | mitochondrial matrix | 1.2.1.31 | - | -
AADPSAEDH: L-2-Aminoadipate-6-semialdehyde:NAD(P)+ 6-oxidoreductase [mitochondria] | NADPH + H+ + alpha-Aminoadipoyl-S-acyl enzyme <=> NADP+ + L 2 Aminoadipate 6 semialdehyde C6H11NO3 + Holo-lys2 | mitochondrial matrix | 1.2.1.31 | - | -